Oxidative Phosphorylation in an organism or community that the file does not name
Subsystem of CS_bin_15_pep (JianfengLiu1/Biohydrogen_GEMs_iMeta), a genome-scale metabolic model of an organism or community that the file does not name. It holds 12 reactions and 9 genes.
The model file names no subsystems; reactions are grouped by the subsystem or pathway that their identifiers have in BiGG, VMH, KEGG or MetaCyc, so a group may be only a fragment of its pathway.

- ADP [cytosol] + 4 H+ [periplasm] + Phosphate [cytosol] <=> ATP [cytosol] + H2O [cytosol] + 3 H+ [cytosol]. ATP synthase (four protons for one ATP) (periplasm) (EC 3.6.3.14), encoded by CS_bin_15_GM001949.
- 2 H+ [cytosol] + 0.5 O2 [cytosol] + Ubiquinol-8 [cytosol] => H2O [cytosol] + 2 H+ [extracellular space] + Ubiquinone-8 [cytosol]. Cytochrome oxidase bd (ubiquinol-8: 2 protons), encoded by CS_bin_15_GM000778 and CS_bin_15_GM000779.
- 2 H+ [cytosol] + 0.5 O2 [cytosol] + Ubiquinol-8 [cytosol] => H2O [cytosol] + 2 H+ [periplasm] + Ubiquinone-8 [cytosol]. Cytochrome oxidase bd (ubiquinol-8: 2 protons) (periplasm), encoded by CS_bin_15_GM000779.
- Glycerol 3-phosphate + Ubiquinone-8 => Dihydroxyacetone phosphate + Ubiquinol-8 in the cytosol. Glycerol-3-phosphate dehydrogenase (ubiquinone-8), no gene assigned.
- L-Lactate + Ubiquinone-8 => Pyruvate + Ubiquinol-8 in the cytosol. L-Lactate dehydrogenase (ubiquinone) (EC 1.1.2.3), encoded by CS_bin_15_GM001018.
- ATP + Phosphate => ADP + Diphosphate in the cytosol. Polyphosphate kinase, encoded by CS_bin_15_GM000546 or CS_bin_15_GM001779.
- ATP + Diphosphate => ADP + Inorganic triphosphate in the cytosol. Polyphosphate kinase, encoded by CS_bin_15_GM000546 or CS_bin_15_GM001779.
- 2 O2 + Ubiquinol-8 => 2 H+ + 2 Superoxide anion + Ubiquinone-8 in the cytosol. Quinol monooxygenase (Ubiquinol-8), no gene assigned.
- H+ + NADPH + Oxidized thioredoxin => NADP+ + Reduced thioredoxin in the cytosol. Thioredoxin reductase (NADPH) (EC 1.6.4.5, 1.8.1.9), encoded by CS_bin_15_GM001282 or CS_bin_15_GM001685 or (CS_bin_15_GM001282 and CS_bin_15_GM001685).
- 2 H+ [cytosol] + Menaquinol 8 [cytosol] + 0.5 O2 [cytosol] => H2O [cytosol] + 2 H+ [periplasm] + Menaquinone 8 [cytosol]. Cytochrome oxidase bd (menaquinol-8: 2 protons) (periplasm), encoded by CS_bin_15_GM000779.
- L-Lactate + Menaquinone 8 => Menaquinol 8 + Pyruvate in the cytosol. L-Lactate dehydrogenase (menaquinone) (EC 1.1.2.3), encoded by CS_bin_15_GM001018.
- H+ + Menaquinone 8 + NADPH => Menaquinol 8 + NADP+ in the cytosol. NADPH Quinone Reductase (Menaquinone-8), encoded by CS_bin_15_GM001923.